Eubacterium rectale ATCC 33656 (vivarium-collective/Rebekahs_Rotation_Project): Vitamin B2 metabolism
Organism: Agathobacter rectalis ATCC 33656
10 reactions and 8 genes.

- D-ribulose 5-phosphate(2-) → 3,4-dihydroxy-2-butanone 4-phosphate + Formate + H+ in the cytoplasm. 3,4-Dihydroxy-2-butanone-4-phosphate synthase (EC 4.1.99.12), encoded by 515619.16.peg.2853 and 515619.16.peg.2853.
- 4-(1-D-Ribitylamino)-5-aminouracil + 3,4-dihydroxy-2-butanone 4-phosphate → 6,7-Dimethyl-8-(1-D-ribityl)lumazine + 2 H2O + phosphate in the cytoplasm. riboflavin synthase (EC 2.5.1.9), encoded by 515619.16.peg.2852.
- 2 6,7-Dimethyl-8-(1-D-ribityl)lumazine → 4-(1-D-Ribitylamino)-5-aminouracil + Riboflavin in the cytoplasm. riboflavin synthase (EC 2.5.1.9), encoded by 515619.16.peg.2854.
- ATP + Riboflavin → ADP + FMN + H+ in the cytoplasm. Riboflavin Kinase (EC 2.7.1.26), encoded by 515619.16.peg.1771 and 515619.16.peg.1771. KEGG R00549.
- ATP + FMN + H+ → FAD + Diphosphate in the cytoplasm. FMN Adenylyltransferase (EC 2.7.7.2), encoded by 515619.16.peg.1771 and 515619.16.peg.1771. KEGG R00161.
- GTP + 3 H2O → 2,5-Diamino-6-hydroxy-4-(5-phosphoribosylamino)-pyrimidine + Formate + 2 H+ + Diphosphate in the cytoplasm. GTP cyclohydrolase II (EC 3.5.4.25), encoded by 515619.16.peg.2853.
- 2,5-Diamino-6-hydroxy-4-(5-phosphoribosylamino)-pyrimidine + H2O + H+ → 5-Amino-6-(5-phosphoribosylamino)uracil + Ammonium in the cytoplasm. diaminohydroxyphosphoribosylaminopyrimidine deaminase (EC 3.5.4.26), encoded by 515619.16.peg.2855 and 515619.16.peg.2855.
- 5-Amino-6-(5-phosphoribosylamino)uracil + H+ + NADPH → 5-Amino-6-(5-phosphoribitylamino)uracil + NADP+ in the cytoplasm. 5-amino-6-(5-phosphoribosylamino)uracil reductase (EC 1.1.1.193), encoded by 515619.16.peg.2855.
- 5-Amino-6-(5-phosphoribitylamino)uracil + H2O → 4-(1-D-Ribitylamino)-5-aminouracil + phosphate in the cytoplasm. pyrimidine phosphatase (EC 3.1.3.-), no gene assigned.
- ATP + GTP → AMP + Guanosine 3-diphosphate 5-triphosphate + H+ in the cytoplasm. GTP diphosphokinase (EC 2.7.6.5), encoded by 515619.16.peg.2676 or 515619.16.peg.2338 or 515619.16.peg.961.